blankName (saracardoso/Metabolic_Models): Pantothenate and CoA biosynthesis
Organism: Homo sapiens
19 reactions and 15 genes.

- ATP + pantetheine -> ADP + H+ + phosphopantetheine in the mitochondria. MAR04715 (EC 2.7.1.33, 2.7.1.34), encoded by PANK3 or PANK2 or PANK1 or PANK4. PMID 13163064, 15105273, 15659606. KEGG R02971; MetaNetX MNXR95885. Closed in the default model.
- ATP + H+ + phosphopantetheine -> dephospho-CoA + PPi in the mitochondria. MAR04734 (EC 2.7.7.3), encoded by COASY. PMID 11923312, 11994049, 13163064, 15893380. KEGG R03035; MetaNetX MNXR95892.
- ATP + dephospho-CoA -> ADP + CoA + H+ in the mitochondria. MAR04058 (EC 2.7.1.24), encoded by COASY. PMID 11923312, 11994049, 13163064, 15893380. KEGG R00130; MetaNetX MNXR97762.
- (R)-4-phosphopantothenoyl-cysteine + ADP + H+ <-> ATP + N-pantothenoylcysteine in the mitochondria. MAR04731 (EC 2.7.1.33), encoded by PANK3 or PANK2 or PANK1 or PANK4. PMID 10625688, 13630913, 15105273, 15659606, 16040613. KEGG R04391; MetaNetX MNXR95866.
- (R)-4-phosphopantothenoyl-cysteine + H+ -> CO2 + phosphopantetheine in the mitochondria. MAR04733 (EC 4.1.1.36), encoded by PPCDC. PMID 11923312, 13630913, 15893380, 4459135, 6061681. Rhea 16794, 16793; KEGG R03269; MetaNetX MNXR103098.
- CoA + H2O -> dephospho-CoA + Pi in the lysosome. MAR07731 (EC 3.1.3.2), encoded by ACP2. MetaNetX MNXR101016.
- ATP + dephospho-CoA -> ADP + CoA + H+ in the cytosol. MAR03871 (EC 2.7.1.24), encoded by COASY. PMID 11923312, 11994049, 13163064, 15893380. KEGG R00130; MetaNetX MNXR97762.
- [ACP] + H2O -> apo-[ACP] + H+ + phosphopantetheine in the cytosol. MAR04498 (EC 3.1.4.14), no gene assigned. PMID 220505, 5671058. KEGG R01623; MetaNetX MNXR107094, MNXR95411.
- apo-[ACP] + CoA -> [ACP] + H+ + PAP in the cytosol. MAR04500 (EC 2.7.8.-), encoded by AASDHPPT. PMID 12815048, 4561013. KEGG R01625; MetaNetX MNXR107095, MNXR95403.
- ATP + H+ + phosphopantetheine <-> dephospho-CoA + PPi in the cytosol. MAR04727 (EC 2.7.7.3), encoded by COASY. PMID 11923312, 11994049, 13163064, 15893380. KEGG R03035; MetaNetX MNXR95892.
- dephospho-CoA + H2O -> AMP + 2 H+ + phosphopantetheine in the cytosol. MAR04732 (EC 3.6.1.9), encoded by ENPP3 or ENPP1. PMID 11579996, 11946484. KEGG R03036; MetaNetX MNXR97763. Closed in the default model.
- H2O + phosphopantetheine -> pantetheine + Pi in the cytosol. MAR08792, no gene assigned. KEGG R10748; MetaNetX MNXR102343.
- ATP + pantetheine -> ADP + H+ + phosphopantetheine in the cytosol. MAR04714 (EC 2.7.1.33, 2.7.1.34), encoded by PANK3 or PANK2 or PANK1 or PANK4. PMID 13163064, 15105273, 15659606. KEGG R02971; MetaNetX MNXR95885. Closed in the default model.
- H2O + pantetheine <-> cysteamine + pantothenate in the cytosol. MAR04717 (EC 3.5.1.92), encoded by VNN1 or VNN2. PMID 13163064. KEGG R02973; MetaNetX MNXR103049.
- ATP + pantothenate -> ADP + D-4-phosphopantothenate + H+ in the cytosol. MAR04718 (EC 2.7.1.33), encoded by PANK3 or PANK2 or PANK1 or PANK4. PMID 10625688, 11923312, 13630913, 15105273, 15659606, 15893380, 16040613, 17242360, 2995137, 2999132, 4337331, 7084227. KEGG R03018; MetaNetX MNXR103050.
- CTP + cysteine + D-4-phosphopantothenate -> (R)-4-phosphopantothenoyl-cysteine + CMP + H+ + PPi in the cytosol. MAR04723 (EC 6.3.2.5), encoded by PPCS. PMID 11923312, 12906824, 15893380. KEGG R04231; MetaNetX MNXR103119.
- (R)-4-phosphopantothenoyl-cysteine + H+ -> CO2 + phosphopantetheine in the cytosol. MAR04725 (EC 4.1.1.36), encoded by PPCDC. PMID 11923312, 13630913, 15893380, 4459135, 6061681. Rhea 16794, 16793; KEGG R03269; MetaNetX MNXR103098.
- (R)-4-phosphopantothenoyl-cysteine + ADP + H+ <-> ATP + N-pantothenoylcysteine in the cytosol. MAR04730 (EC 2.7.1.33), encoded by PANK3 or PANK2 or PANK1 or PANK4. PMID 10625688, 13630913, 15105273, 15659606, 16040613. KEGG R04391; MetaNetX MNXR95866.
- H+ + N-pantothenoylcysteine -> CO2 + pantetheine in the cytosol. MAR04716 (EC 4.1.1.30), encoded by GCDH or SYCE2. PMID 13163064. KEGG R02972; MetaNetX MNXR103047. Closed in the default model.